# Cationic antimicrobial peptide (CAMP) resistance - Magnetospirillum sp. ME-1
KEGG pathway magn01503
Organism: Magnetospirillum sp. ME-1 (Prokaryotes > Bacteria > Alphaproteobacteria > Magnetospirillum)
Genes are placed on KEGG's reference pathway by orthology. The organism may not use every step.
Class: Human Diseases > Drug resistance: antimicrobial

Interactions and regulation (reference wiring, genes placed by orthology)
- WV31_00420 [acrA] binds WV31_00425 [acrB].
- The complex of WV31_00420 [acrA] + WV31_00425 [acrB] binds WV31_08065 [tolC].
- WV31_07175 [lpxA] activates KDO2-lipid A.

Genes
- WV31_05085: N-acetylmuramoyl-L-alanine amidase [K01448; EC 3.5.1.28]
- WV31_00850: serine protease [K04771; EC 3.4.21.107]
- WV31_01850: serine protease [K04771; EC 3.4.21.107]
- WV31_01860: trypsin [K04771; EC 3.4.21.107]
- WV31_02035: serine protease [K04771; EC 3.4.21.107]
- WV31_02065: trypsin [K04771; EC 3.4.21.107]
- WV31_18180: serine protease [K04771; EC 3.4.21.107]
- WV31_00420: efflux transporter periplasmic adaptor subunit [K03585]
- WV31_00425: acriflavine resistance protein [K18138]
- WV31_08065: hypothetical protein [K12340]
- WV31_07175: acyl-[acyl-carrier-protein]--UDP-N-acetylglucosamine O-acyltransferase [K00677; EC 2.3.1.129]
